Cardiolipin Biosynthesis CL(a-15:0/17:0/i-18:0/22:0) (SMP0665080)

Organism: Rattus norvegicus
Category: Metabolite Pathway / Metabolic
Propagated by homology from SMP0224568

Description
Cardiolipin (CL) is an important component of the inner mitochondrial membrane where it constitutes about 20% of the total lipid composition. It is essential for the optimal function of numerous enzymes that are involved in mitochondrial energy metabolism (Wikipedia). Cardiolipin biosynthesis occurs mainly in the mitochondria, but there also exists an alternative synthesis route for CDP-diacylglycerol that takes place in the endoplasmic reticulum. This second route may supplement this pathway. All membrane-localized enzymes are coloured dark green in the image. First, dihydroxyacetone phosphate (or glycerone phosphate) from glycolysis is used by the cytosolic enzyme glycerol-3-phosphate dehydrogenase [NAD(+)] to synthesize sn-glycerol 3-phosphate. Second, the mitochondrial outer membrane enzyme glycerol-3-phosphate acyltransferase esterifies an acyl-group to the sn-1 position of sn-glycerol 3-phosphate to form 1-acyl-sn-glycerol 3-phosphate (lysophosphatidic acid or LPA). Third, the enzyme 1-acyl-sn-glycerol-3-phosphate acyltransferase converts LPA into phosphatidic acid (PA or 1,2-diacyl-sn-glycerol 3-phosphate) by esterifying an acyl-group to the sn-2 position of the glycerol backbone. PA is then transferred to the inner mitochondrial membrane to continue cardiolipin synthesis. Fourth, magnesium-dependent phosphatidate cytidylyltransferase catalyzes the conversion of PA into CDP-diacylglycerol. Fifth, CDP-diacylglycerol--glycerol-3-phosphate 3-phosphatidyltransferase synthesizes phosphatidylglycerophosphate (PGP). Sixth, phosphatidylglycerophosphatase and protein-tyrosine phosphatase dephosphorylates PGP to form phosphatidylglycerol (PG). Last, cardiolipin synthase catalyzes the synthesis of cardiolipin by transferring a phosphatidyl group from a second CDP-diacylglycerol to PG. It requires a divalent metal cation cofactor.

References
PMID 15057822, PMID 22673903, PMID 15489334, PMID 15632090